One subsystem of Path2Models BMID000000142699, a genome-scale metabolic model of Helicobacter pylori Shi112: 2 reactions and 2 genes.
The model assigns no subsystems; reactions are grouped by the KEGG pathway of their KEGG reaction, so a group may be only a fragment of its pathway. Arrows are two-way because the pipeline did not curate directions.

- acetate + L-cysteine zwitterion <-> O-acetyl-L-serine zwitterion + hydrogen sulfide in the intracellular. O3-acetyl-L-serine:hydrogen-sulfide 2-amino-2-carboxyethyltransferase (EC 2.5.1.47, 2.5.1.49, 2.5.1.65, 4.2.99.8), encoded by HPSH112_00515.
- CoA + O-acetyl-L-serine zwitterion <-> acetyl-CoA(4-) + L-serine in the intracellular. acetyl-CoA:L-serine O-acetyltransferase (EC 2.3.1.30), encoded by HPSH112_06035.

Subsystem: Sulfur metabolism